One subsystem of 394935.39 (emmamglass/ProbioticsAndWomensHealth), a genome-scale metabolic model of Chromobacterium haemolyticum: 6 reactions and 5 genes.
The model file names no subsystems; reactions are grouped by the subsystem or pathway that their identifiers have in BiGG, VMH, KEGG or MetaCyc, so a group may be only a fragment of its pathway.
The model names genes by KEGG entries, such as chae:CH06BL_23200. These are probably homologs, not this organism's own genes.

1. (5-Glutamyl)-peptide:amino-acid 5-glutamyltransferase, EC 2.3.2.2
   L-3-Cyanoalanine + L-Glutamate <=> gamma-Glutamyl-beta-cyanoalanine + H2O  (cytosol)
   Genes: chae:CH06BL_23200

2. (R)-Prunasin beta-D-glucohydrolase, EC 3.2.1.118
   H2O + (R)-Prunasin <=> Mandelonitrile + ALPHA-D-GLUCOSE  (cytosol)
   Genes: lxy:O159_27230 or noa:BKM31_32915

3. amygdalin beta-glucosidase, EC 3.2.1.117
   (R)-Prunasin + ALPHA-D-GLUCOSE <=> (R)-Amygdalin + H2O  (cytosol)
   Genes: lxy:O159_27230 or noa:BKM31_32915

4. alpha-Aminopropiononitrile aminohydrolase, EC 3.5.5.1
   alpha-Aminopropiononitrile + 2 H2O + H+ <=> NH3 + D-Alanine  (cytosol)
   Genes: pse:NH8B_1273

5. gamma-Amino-gamma-cyanobutanoate aminohydrolase, EC 3.5.5.1
   4-Amino-4-cyanobutanoic acid + 2 H2O <=> NH3 + D-Glutamate  (cytosol)
   Genes: pse:NH8B_1273

6. Formamidase, EC 3.5.1.49
   H2O + Formamide => NH3 + Formate  (cytosol)
   Genes: chae:CH06BL_16590

Genes: chae:CH06BL_23200, lxy:O159_27230, noa:BKM31_32915, pse:NH8B_1273, chae:CH06BL_16590

Subsystem: Cyanoamino acid metabolism